One subsystem of AGORA 1.03 Neisseria subflava NJ9703, a genome-scale metabolic model of Neisseria subflava NJ9703: 14 reactions and 7 genes.

reaction | equation | compartment | EC | gene rule | PMID
biotin-carboxyl-carrier-protein:carbon-dioxide ligase (ADP-forming) | Holocarboxylase (biotin covalent bound to Lys residue of apoC) + ATP + Bicarbonate -> ADP + Carboxybiotin-carboxyl-carrier protein + proton + hydrogenphosphate | cytosol | - | unknown gene and g.2187.peg.1517 and unknown gene and g.2187.peg.1381 | -
Malonyl-CoA condensation catalyzed by FabH | proton + Malonyl-[acyl-carrier protein] + Malonyl-CoA methyl ester -> 3-ketoglutaryl-ACP methyl ester + carbon dioxide + Coenzyme A | cytosol | - | 546268.4.peg.430 | -
3-ketoacyl-ACP-reductase (FabG) | 3-ketoglutaryl-ACP methyl ester + proton + Nicotinamide adenine dinucleotide phosphate - reduced -> 3-hydroxyglutaryl-ACP methyl ester + Nicotinamide adenine dinucleotide phosphate | cytosol | - | 546268.4.peg.430 | -
3-hydroxyacyl-ACP-dehydratase (FabZ) | 3-hydroxyglutaryl-ACP methyl ester -> Enoylglutaryl-ACP methyl ester + Water | cytosol | - | 546268.4.peg.430 | -
Enoyl-ACP-reductase (FabI) | Enoylglutaryl-ACP methyl ester + proton + Nicotinamide adenine dinucleotide phosphate - reduced -> Glutaryl-ACP methyl ester + Nicotinamide adenine dinucleotide phosphate | cytosol | - | 546268.4.peg.430 | -
Glutaryl-ACP condensation catalyzed by FabB or FabF | Glutaryl-ACP methyl ester + proton + Malonyl-[acyl-carrier protein] -> 3-ketopimeloyl-ACP methyl ester + acyl carrier protein + carbon dioxide | cytosol | - | 546268.4.peg.430 | -
3-ketoacyl-ACP-reductase (FabG) | 3-ketopimeloyl-ACP methyl ester + proton + Nicotinamide adenine dinucleotide phosphate - reduced -> 3-hydroxypimeloyl-ACP methyl ester + Nicotinamide adenine dinucleotide phosphate | cytosol | - | 546268.4.peg.430 | -
3-hydroxyacyl-ACP-dehydratase (FabZ) | 3-hydroxypimeloyl-ACP methyl ester -> Enoylpimeloyl-ACP methyl ester + Water | cytosol | - | 546268.4.peg.430 | -
Enoyl-ACP-reductase (FabI) | Enoylpimeloyl-ACP methyl ester + proton + Nicotinamide adenine dinucleotide phosphate - reduced -> Nicotinamide adenine dinucleotide phosphate + Pimeloyl-ACP methyl ester | cytosol | - | 546268.4.peg.430 | -
Cleavage of ester from pimeloyl-ACP methyl ester (BioH) | Water + Pimeloyl-ACP methyl ester -> proton + methanol + Pimeloyl-ACP | cytosol | - | 546268.4.peg.429 | -
8-amino-7-oxononanoate synthase (pimeloyl-ACP) | L-alanine + proton + Pimeloyl-ACP <-> 8-Amino-7-oxononanoate + acyl carrier protein + carbon dioxide | cytosol | 2.3.1.47 | - | -
adenosylmethionine-8-amino-7-oxononanoate transaminase | 8-Amino-7-oxononanoate + S-Adenosyl-L-methionine <-> S-Adenosyl-4-methylthio-2-oxobutanoate + 7,8-Diaminononanoate | cytosol | 2.6.1.62 | 546268.4.peg.1254 | -
dethiobiotin synthase | ATP + carbon dioxide + 7,8-Diaminononanoate -> ADP + Dethiobiotin + 3 proton + hydrogenphosphate | cytosol | 6.3.3.3 | 546268.4.peg.1255 | -
Biotin synthase | S-Adenosyl-L-methionine + Dethiobiotin + Sulfur -> Biotin + 5-Deoxyadenosine + proton + L-methionine | cytosol | 2.8.1.6 | 546268.4.peg.1090 | -

Genes: 546268.4.peg.430, 546268.4.peg.1254, g.2187.peg.1517, g.2187.peg.1381, 546268.4.peg.1090, 546268.4.peg.1255, 546268.4.peg.429

Subsystem: Biotin metabolism